Valine, leucine and isoleucine biosynthesis in Streptomyces scabies (strain 87.22)
Subsystem of Path2Models BMID000000140210, a genome-scale metabolic model of Streptomyces scabies (strain 87.22). It holds 24 reactions and 37 genes.
The model assigns no subsystems; reactions are grouped by the KEGG pathway of their KEGG reaction, so a group may be only a fragment of its pathway. Arrows are two-way because the pipeline did not curate directions.

1. R03898 (MNXR15483_i), EC 4.2.1.35
   H2O + citraconate(2-) ⇌ D-erythro-3-methylmalate(2-)  (intracellular)
   Genes: SCAB_26601 or SCAB_26611
   KEGG R03898

2. (2R,3S)-3-methylmalate:NAD+ oxidoreductase (MNXR14719_i), EC 1.1.1.85, 1.1.1.n5
   NADH(2-) + CO(2) + 2-oxobutanoate ⇌ D-erythro-3-methylmalate(2-) + NAD(+)  (intracellular)
   Genes: SCAB_26951 or SCAB_3581
   KEGG R00994

3. L-Valine:NAD+ oxidoreductase(deaminating) (MNXR14818_i), EC 1.4.1.23, 1.4.1.9
   H(+) + NADH(2-) + NH4(+) + 3-methyl-2-oxobutanoate ⇌ L-valine zwitterion + H2O + NAD(+)  (intracellular)
   Genes: SCAB_47881 or SCAB_18441 or SCAB_26941 or SCAB_74561
   KEGG R01434

4. 3-Isopropylmalate:NAD+ oxidoreductase (MNXR3132_i), EC 1.1.1.85
   H(+) + NADH(2-) + (2S)-2-isopropyl-3-oxosuccinate(2-) ⇌ NAD(+) + (2R,3S)-3-isopropylmalate(2-)  (intracellular)
   Genes: SCAB_26951 or SCAB_3581
   KEGG R04426

5. 3-Isopropylmalate hydro-lyase (MNXR3133_i), EC 4.2.1.33
   (2R,3S)-3-isopropylmalate(2-) ⇌ 2-isopropylmaleate(2-) + H2O  (intracellular)
   Genes: SCAB_26601 or SCAB_26611 or MetaCyc_GJ76_2552_MONOMER or MetaCyc_GJ76_2553_MONOMER
   KEGG R04001

6. 2-Isopropylmalate hydro-lyase (MNXR3134_i), EC 4.2.1.33
   (2S)-2-isopropylmalate(2-) ⇌ 2-isopropylmaleate(2-) + H2O  (intracellular)
   Genes: SCAB_26601 or SCAB_26611 or MetaCyc_GJ76_2552_MONOMER or MetaCyc_GJ76_2553_MONOMER
   KEGG R03968

7. L-leucine:NAD+ oxidoreductase (deaminating) (MNXR5732_i), EC 1.4.1.9
   H(+) + NADH(2-) + NH4(+) + 4-methyl-2-oxopentanoate ⇌ L-leucine zwitterion + H2O + NAD(+)  (intracellular)
   Genes: SCAB_26941 or SCAB_74561
   KEGG R01088

8. L-Leucine:2-oxoglutarate aminotransferase (MNXR31792_i), EC 2.6.1.42, 2.6.1.6, 2.6.1.67
   4-methyl-2-oxopentanoate + L-glutamate ⇌ L-leucine zwitterion + 2-oxoglutarate  (intracellular)
   Genes: SCAB_26941 or SCAB_74561 or MetaCyc_GJ76_2590_MONOMER
   KEGG R01090

9. L-Valine:2-oxoglutarate aminotransferase (MNXR32586_i), EC 2.6.1.42, 2.6.1.6
   3-methyl-2-oxobutanoate + L-glutamate ⇌ L-valine zwitterion + 2-oxoglutarate  (intracellular)
   Genes: SCAB_26941 or SCAB_74561 or SCAB_18441 or SCAB_47881 or MetaCyc_GJ76_2590_MONOMER
   KEGG R01214

10. L-Isoleucine:2-oxoglutarate aminotransferase (MNXR31743_i), EC 2.6.1.42, 2.6.1.67
   2-oxoglutarate + L-isoleucine zwitterion ⇌ (S)-3-methyl-2-oxovalerate + L-glutamate  (intracellular)
   Genes: SCAB_26941 or SCAB_74561 or MetaCyc_GJ76_2590_MONOMER
   KEGG R02199

11. (R)-2,3-Dihydroxy-3-methylpentanoate hydro-lyase (MNXR1536_i), EC 4.2.1.9
   H2O + (S)-3-methyl-2-oxovalerate ⇌ (2R,3R)-2,3-dihydroxy-3-methylpentanoate  (intracellular)
   Genes: SCAB_39291 or SCAB_70451 or SCAB_88411 or MetaCyc_GJ76_3812_MONOMER or MetaCyc_GJ76_6898_MONOMER or MetaCyc_GJ76_8652_MONOMER
   KEGG R05070

12. (R)-2,3-Dihydroxy-3-methylpentanoate:NADP+ oxidoreductase (isomerizing) (MNXR15892_i), EC 1.1.1.86
   H(+) + (R)-3-hydroxy-3-methyl-2-oxopentanoate + NADPH ⇌ (2R,3R)-2,3-dihydroxy-3-methylpentanoate + NADP(+)  (intracellular)
   Genes: SCAB_27061
   KEGG R05068

13. (R)-2,3-Dihydroxy-3-methylbutanoate:NADP+ oxidoreductase (isomerizing) (MNXR15675_i), EC 1.1.1.86
   H(+) + 3-hydroxy-3-methyl-2-oxobutanoate + NADPH ⇌ NADP(+) + 2,3-dihydroxy-3-methylbutanoate  (intracellular)
   Genes: SCAB_27061
   KEGG R04440

14. 2,3-Dihydroxy-3-methylbutanoate hydro-lyase (MNXR1535_i), EC 4.2.1.9
   2,3-dihydroxy-3-methylbutanoate ⇌ H2O + 3-methyl-2-oxobutanoate  (intracellular)
   Genes: SCAB_39291 or SCAB_70451 or SCAB_88411 or MetaCyc_GJ76_3812_MONOMER or MetaCyc_GJ76_6898_MONOMER or MetaCyc_GJ76_8652_MONOMER
   KEGG R01209, R04441

15. acetyl-CoA:3-methyl-2-oxobutanoate C-acetyltransferase (thioester-hydrolysing, carboxymethyl-forming) (MNXR3135_i), EC 2.3.3.13, 4.1.3.12
   H2O + acetyl-CoA(4-) + 3-methyl-2-oxobutanoate ⇌ H(+) + CoA + (2S)-2-isopropylmalate(2-)  (intracellular)
   Genes: SCAB_26871 or SCAB_61851 or MetaCyc_GJ76_2583_MONOMER or MetaCyc_GJ76_6061_MONOMER
   KEGG R01213

16. L-Valine:pyruvate aminotransferase (MNXR5342_i), EC 2.6.1.66
   3-methyl-2-oxobutanoate + L-alanine zwitterion ⇌ L-valine zwitterion + pyruvate  (intracellular)
   Genes: SCAB_18441 or SCAB_26941 or SCAB_47881 or SCAB_74561
   KEGG R01215

17. pyruvate:2-oxobutanoate acetaldehydetransferase (decarboxylating) (MNXR385_i), EC 2.2.1.6, 4.1.3.18
   H(+) + 2-oxobutanoate + pyruvate ⇌ (S)-2-hydroxy-2-ethyl-3-oxobutanoate + CO(2)  (intracellular)
   Genes: SCAB_16591 or SCAB_27071 or SCAB_27081 or SCAB_58111 or SCAB_89071 or MetaCyc_GJ76_2602_MONOMER or MetaCyc_GJ76_2603_MONOMER or MetaCyc_GJ76_2604_MONOMER or MetaCyc_GJ76_5681_MONOMER or MetaCyc_GJ76_8717_MONOMER
   KEGG R08648

18. (S)-2-Aceto-2-hydroxybutanoate:NADP+ oxidoreductase (isomerizing) (MNXR15893_i), EC 1.1.1.86, 5.4.99.3
   (S)-2-hydroxy-2-ethyl-3-oxobutanoate ⇌ (R)-3-hydroxy-3-methyl-2-oxopentanoate  (intracellular)
   Genes: SCAB_27061
   KEGG R05069

19. pyruvate:pyruvate acetaldehydetransferase (decarboxylating) (MNXR392_i), EC 2.2.1.6, 4.1.3.18
   H(+) + 2 pyruvate ⇌ CO(2) + 2-acetyllactate  (intracellular)
   Genes: SCAB_16591 or SCAB_27071 or SCAB_27081 or SCAB_58111 or SCAB_89071 or MetaCyc_GJ76_2602_MONOMER or MetaCyc_GJ76_2603_MONOMER or MetaCyc_GJ76_2604_MONOMER or MetaCyc_GJ76_5681_MONOMER or MetaCyc_GJ76_8717_MONOMER
   KEGG R00006, R00226

20. 2-Acetolactate methylmutase (MNXR6714_i), EC 1.1.1.86, 5.4.99.3
   3-hydroxy-3-methyl-2-oxobutanoate ⇌ 2-acetyllactate  (intracellular)
   Genes: SCAB_27061
   KEGG R03052, R05071

21. R01652 (MNXR3962_i), EC 1.1.1.85
   H(+) + (2S)-2-isopropyl-3-oxosuccinate(2-) ⇌ CO(2) + 4-methyl-2-oxopentanoate  (intracellular)
   Genes: SCAB_26951 or SCAB_3581
   KEGG R01652

22. L-Isoleucine:NAD+ oxidoreductase(deaminating) (MNXR14982_i), EC 1.4.1.9
   H2O + L-isoleucine zwitterion + NAD(+) ⇌ H(+) + NADH(2-) + NH4(+) + (S)-3-methyl-2-oxovalerate  (intracellular)
   Genes: SCAB_26941 or SCAB_74561
   KEGG R02196

23. L-threonine ammonia-lyase (2-oxobutanoate-forming) (MNXR5058_i), EC 4.3.1.19
   NH4(+) + 2-oxobutanoate ⇌ L-threonine zwitterion  (intracellular)
   Genes: SCAB_34331 or SCAB_8031 or SCAB_89841 or MetaCyc_GJ76_647_MONOMER or MetaCyc_GJ76_761_MONOMER
   KEGG R00996

24. (R)-2-Methylmalate hydro-lyase (MNXR7636_i), EC 4.2.1.35
   H2O + citraconate(2-) ⇌ D-citramalate(2-)  (intracellular)
   Genes: SCAB_26601 or SCAB_26611
   KEGG R03896

Genes: SCAB_34331, SCAB_8031, SCAB_89841, MetaCyc_GJ76_647_MONOMER, MetaCyc_GJ76_761_MONOMER, SCAB_26941, SCAB_74561, SCAB_18441, SCAB_47881, MetaCyc_GJ76_2590_MONOMER, SCAB_26601, SCAB_26611, SCAB_26951, SCAB_3581, SCAB_27061, MetaCyc_GJ76_2552_MONOMER, MetaCyc_GJ76_2553_MONOMER, SCAB_26871, SCAB_61851, MetaCyc_GJ76_2583_MONOMER, MetaCyc_GJ76_6061_MONOMER, SCAB_39291, SCAB_70451, SCAB_88411, MetaCyc_GJ76_3812_MONOMER, MetaCyc_GJ76_6898_MONOMER, MetaCyc_GJ76_8652_MONOMER, SCAB_16591, SCAB_27071, SCAB_27081, SCAB_58111, SCAB_89071, MetaCyc_GJ76_2602_MONOMER, MetaCyc_GJ76_2603_MONOMER, MetaCyc_GJ76_2604_MONOMER, MetaCyc_GJ76_5681_MONOMER, MetaCyc_GJ76_8717_MONOMER